2015_04_24_model (marichards/methanococcus): Terpenoid backbone biosynthesis
Organism: an organism or community that the file does not name
9 reactions and 4 genes.
The model file names no subsystems; reactions are grouped by the subsystem or pathway that their identifiers have in BiGG, VMH, KEGG or MetaCyc, so a group may be only a fragment of its pathway.

1. Hexaprenyl-pyrophosphate-synthase (rxn13477_c0), EC 2.5.1.83
   3 PPi + all-trans-Hexaprenyl_diphosphate → 3 Isopentenyldiphosphate + Farnesyldiphosphate  (cytosol)

2. trans,trans-Farnesyl-diphosphate:isopentenyl-diphosphate (rxn01486_c0), EC 2.5.1.29
   Isopentenyldiphosphate + Farnesyldiphosphate → PPi + Geranylgeranyl_diphosphate  (cytosol)
   Genes: mmp0045

3. Geranyl-diphosphate:isopentenyl-diphosphate geranyltrans-transferase (rxn01466_c0), EC 2.5.1.1, 2.5.1.10, 2.5.1.29
   Isopentenyldiphosphate + Geranyldiphosphate ⇌ PPi + Farnesyldiphosphate  (cytosol)
   Genes: mmp0045 and mmp0045 and mmp0045

4. Isopentenyl-diphosphate delta3-delta2-isomerase (rxn00830_c0), EC 5.3.3.2
   Isopentenyldiphosphate ⇌ DMAPP  (cytosol)
   Genes: mmp0043

5. Dimethylallyl-diphosphate:isopentenyl-diphosphate (rxn01213_c0), EC 2.5.1.1, 2.5.1.10, 2.5.1.29
   Isopentenyldiphosphate + DMAPP ⇌ PPi + Geranyldiphosphate  (cytosol)
   Genes: mmp0045 and mmp0045 and mmp0045

6. (R)-Mevalonate:NADP+ oxidoreductase (CoA acylating) (rxn01501_c0), EC 1.1.1.34
   2 H + 2 NADPH + HMG-CoA → CoA + 2 NADP + Mevalonic_acid  (cytosol)
   Genes: mmp0087

7. ATP:(R)-mevalonate 5-phosphotransferase (rxn01607_c0), EC 2.7.1.36
   ATP + Mevalonic_acid ⇌ ADP + 5-phosphomevalonate  (cytosol)
   Genes: mmp1335

8. ATP:(R)-5-phosphomevalonate phosphotransferase (rxn02322_c0), EC 2.7.4.2
   ATP + 5-phosphomevalonate → ADP + 5-diphosphomevalonate  (cytosol)
   Genes: mmp1335

9. ATP:(R)-5-diphosphomevalonate carboxy-lyase (dehydrating) (rxn00829_c0), EC 4.1.1.33
   ATP + 5-diphosphomevalonate → CO2 + Phosphate + ADP + Isopentenyldiphosphate  (cytosol)

Genes: mmp0045, mmp1335, mmp0043, mmp0087